A KEGG organism pathway
Organism: Burkholderia mallei 2000031063 (Prokaryotes > Bacteria > Betaproteobacteria > Burkholderia)
Projected from a reference pathway through KEGG orthologs, so not all of it need apply to this organism.

Reactions:
- 1D-myo-Inositol 3-phosphate => myo-Inositol. 1D-myo-Inositol 3-phosphate + H2O <=> myo-Inositol + Orthophosphate (R01187, EC 3.1.3.25). Catalysed by myo-inositol-1(or 4)-monophosphatase: DM57_479.
- 1-Phosphatidyl-D-myo-inositol => Inositol 1-phosphate. 1-Phosphatidyl-D-myo-inositol + H2O <=> Inositol 1-phosphate + 1,2-Diacyl-sn-glycerol (R03332, EC 3.1.4.3). Catalysed by phospholipase C: DM57_05390, DM57_09120, DM57_12475, DM57_2600, DM57_3136.
- Inositol 1-phosphate => myo-Inositol. Inositol 1-phosphate + H2O <=> myo-Inositol + Orthophosphate (R01185, EC 3.1.3.25). Catalysed by myo-inositol-1(or 4)-monophosphatase: DM57_479.
- myo-Inositol <=> 2,4,6/3,5-Pentahydroxycyclohexanone. myo-Inositol + NAD+ <=> 2,4,6/3,5-Pentahydroxycyclohexanone + NADH + H+ (R01183, EC 1.1.1.18). Catalysed by myo-inositol 2-dehydrogenase / D-chiro-inositol 1-dehydrogenase: DM57_2974, DM57_2975.
- 2,4,6/3,5-Pentahydroxycyclohexanone <=> 3D-3,5/4-Trihydroxycyclohexane-1,2-dione. 2,4,6/3,5-Pentahydroxycyclohexanone <=> 3D-3,5/4-Trihydroxycyclohexane-1,2-dione + H2O (R02782, EC 4.2.1.44). Catalysed by inosose dehydratase: DM57_2967.
- 3D-3,5/4-Trihydroxycyclohexane-1,2-dione => 5-Deoxy-D-glucuronate. 3D-3,5/4-Trihydroxycyclohexane-1,2-dione + H2O <=> 5-Deoxy-D-glucuronate (R08603, EC 3.7.1.22). Catalysed by 3D-(3,5/4)-trihydroxycyclohexane-1,2-dione acylhydrolase (decyclizing): DM57_2968.
- 5-Deoxy-D-glucuronate <=> 2-Deoxy-5-keto-D-gluconic acid (R08503, EC 5.3.1.30). Catalysed by 5-deoxy-glucuronate isomerase: DM57_2966.
- 2-Deoxy-5-keto-D-gluconic acid => 2-Deoxy-5-keto-D-gluconic acid 6-phosphate. 2-Deoxy-5-keto-D-gluconic acid + ATP <=> 2-Deoxy-5-keto-D-gluconic acid 6-phosphate + ADP (R05661, EC 2.7.1.92). Catalysed by 5-dehydro-2-deoxygluconokinase: DM57_2969.
- 3-Oxopropanoate => Acetyl-CoA. 3-Oxopropanoate + CoA + NAD+ <=> Acetyl-CoA + CO2 + NADH + H+ (R00705, EC 1.2.1.18, 1.2.1.27). Catalysed by malonate-semialdehyde dehydrogenase (acetylating) / methylmalonate-semialdehyde dehydrogenase: DM57_10150, DM57_1722.
- 3-Oxopropanoate => Acetyl-CoA. 3-Oxopropanoate + CoA + NADP+ <=> Acetyl-CoA + CO2 + NADPH + H+ (R00706, EC 1.2.1.18). Catalysed by malonate-semialdehyde dehydrogenase (acetylating) / methylmalonate-semialdehyde dehydrogenase: DM57_10150, DM57_1722.
- Glycerone phosphate => D-Glyceraldehyde 3-phosphate. D-Glyceraldehyde 3-phosphate <=> Glycerone phosphate (R01015, EC 5.3.1.1). Catalysed by triosephosphate isomerase (TIM): DM57_635.
- myo-Inositol 4-phosphate => myo-Inositol. myo-Inositol 4-phosphate + H2O <=> myo-Inositol + Orthophosphate (R01186, EC 3.1.3.25). Catalysed by myo-inositol-1(or 4)-monophosphatase: DM57_479.
- 1D-chiro-Inositol <=> 1-Keto-D-chiro-inositol. 1D-chiro-Inositol + NAD+ <=> 1-Keto-D-chiro-inositol + NADH + H+ (R09951, EC 1.1.1.369). Catalysed by myo-inositol 2-dehydrogenase / D-chiro-inositol 1-dehydrogenase: DM57_2974, DM57_2975.

Name of this pathway: Inositol phosphate metabolism - Burkholderia mallei 2000031063
KEGG pathway bmai00562
Class: Metabolism > Carbohydrate metabolism
